fatty acid biosynthesis initiation (type I) in Treponema bryantii NK4A124
Subsystem of Treponema_bryantii_NK4A124_[TrebryNK4A124_FD]-draft (thh32/MiMiC2), a genome-scale metabolic model of Treponema bryantii NK4A124. It holds 15 reactions and 6 genes.

- ATP + Acetyl-CoA + H2CO3 -> H+ + ADP + Phosphate + Malonyl-CoA in the cytosol. Acetyl-CoA:carbon-dioxide ligase (ADP-forming) (EC 6.4.1.2), encoded by scaffold00002_240237_238762 and scaffold00019_29765_28032.
- NADP + R-3-hydroxypalmitoyl-acyl-carrierprotein- <-> H+ + NADPH + 3-oxohexadecanoyl-acp in the cytosol. (3R)-3-Hydroxypalmitoyl-[acyl-carrier-protein]:NADP+ oxidoreductase (EC 1.1.1.100), encoded by scaffold00007_168353_167583.
- NADP + D-3-Hydroxyhexanoyl-[acp] <-> H+ + NADPH + 3-Oxohexanoyl-[acp] in the cytosol. (3R)-3-Hydroxyhexanoyl-[acyl-carrier-protein]:NADP+ oxidoreductase (EC 1.1.1.100), encoded by scaffold00007_168353_167583.
- NADP + (R)-3-Hydroxybutanoyl-[acyl-carrier protein] <-> H+ + NADPH + Acetoacetyl-ACP in the cytosol. (3R)-3-Hydroxybutanoyl-[acyl-carrier protein]:NADP+ oxidoreductase (EC 1.1.1.100), encoded by scaffold00007_168353_167583.
- NADP + D-3-Hydroxydodecanoyl-[acp] <-> H+ + NADPH + 3-oxododecanoyl-acp in the cytosol. (3R)-3-Hydroxydodecanoyl-[acyl-carrier-protein]:NADP+ oxidoreductase (EC 1.1.1.100), encoded by scaffold00007_168353_167583.
- NADP + (R)-3-Hydroxyoctanoyl-[acyl-carrier protein] <-> H+ + NADPH + 3-oxooctanoyl-acp in the cytosol. (3R)-3-Hydroxyoctanoyl-[acyl-carrier-protein]:NADP+ oxidoreductase (EC 1.1.1.100), encoded by scaffold00007_168353_167583.
- NADP + HMA <-> H+ + NADPH + 3-oxotetradecanoyl-acp in the cytosol. (3R)-3-Hydroxytetradecanoyl-[acyl-carrier-protein]:NADP+ oxidoreductase (EC 1.1.1.100), encoded by scaffold00007_168353_167583.
- H+ + Octanoyl-ACP + Malonyl-acyl-carrierprotein- -> CO2 + 3-oxodecanoyl-acp + ACP in the cytosol. Octanoyl-[acyl-carrier protein]:malonyl-[acyl-carrier-protein] C-acyltransferase (decarboxylating) (EC 2.3.1.179, 2.3.1.41), encoded by scaffold00002_371458_372717 or scaffold00010_36186_34948 or scaffold00018_9878_8634.
- H+ + NADPH + 3-oxodecanoyl-acp -> NADP + (R)-3-Hydroxydecanoyl-[acyl-carrier protein] in the cytosol. (3R)-3-Hydroxydecanoyl-[acyl-carrier-protein]:NADP+ oxidoreductase (EC 1.1.1.100), encoded by scaffold00007_168353_167583.
- H+ + Malonyl-acyl-carrierprotein- + Myristoyl-ACP -> CO2 + 3-oxohexadecanoyl-acp + ACP in the cytosol. Tetradecanoyl-[acyl-carrier protein]:malonyl-[acyl-carrier-protein] C-acyltransferase (decarboxylating) (EC 2.3.1.179, 2.3.1.41), encoded by scaffold00002_371458_372717 or scaffold00010_36186_34948 or scaffold00018_9878_8634.
- H+ + Malonyl-acyl-carrierprotein- + Dodecanoyl-ACP -> CO2 + 3-oxotetradecanoyl-acp + ACP in the cytosol. dodecanoyl-[acyl-carrier-protein]:malonyl-[acyl-carrier-protein] C-acyltransferase (decarboxylating) (EC 2.3.1.179, 2.3.1.41), encoded by scaffold00002_371458_372717 or scaffold00010_36186_34948 or scaffold00018_9878_8634.
- H+ + Malonyl-acyl-carrierprotein- + Butyryl-ACP -> CO2 + 3-Oxohexanoyl-[acp] + ACP in the cytosol. butyryl-[acyl-carrier protein]:malonyl-[acyl-carrier-protein] C-acyltransferase (decarboxylating) (EC 2.3.1.179, 2.3.1.41), encoded by scaffold00002_371458_372717 or scaffold00010_36186_34948 or scaffold00018_9878_8634.
- H+ + Malonyl-acyl-carrierprotein- + Acetyl-ACP -> CO2 + Acetoacetyl-ACP + ACP in the cytosol. Acyl-[acyl-carrier-protein]:malonyl-[acyl-carrier-protein] C-acyltransferase (decarboxylating) (EC 2.3.1.179, 2.3.1.41), encoded by scaffold00002_371458_372717 or scaffold00010_36186_34948 or scaffold00018_9878_8634.
- H+ + Malonyl-acyl-carrierprotein- + Decanoyl-ACP -> CO2 + 3-oxododecanoyl-acp + ACP in the cytosol. Decanoyl-[acyl-carrier protein]:malonyl-[acyl-carrier-protein] C-acyltransferase (decarboxylating) (EC 2.3.1.179, 2.3.1.41), encoded by scaffold00002_371458_372717 or scaffold00010_36186_34948 or scaffold00018_9878_8634.
- H+ + Malonyl-acyl-carrierprotein- + Hexanoyl-ACP -> CO2 + 3-oxooctanoyl-acp + ACP in the cytosol. hexanoyl-[acyl-carrier protein]:malonyl-[acyl-carrier-protein] C-acyltransferase (decarboxylating) (EC 2.3.1.179, 2.3.1.41), encoded by scaffold00002_371458_372717 or scaffold00010_36186_34948 or scaffold00018_9878_8634.

Genes: scaffold00002_240237_238762, scaffold00019_29765_28032, scaffold00007_168353_167583, scaffold00002_371458_372717, scaffold00010_36186_34948, scaffold00018_9878_8634